One subsystem of Haemophilus influenzae Rd KW20 (ModelSEED/ProjectNotebooks), a genome-scale metabolic model of Haemophilus influenzae Rd KW20: 6 reactions and 6 genes.
The model file names no subsystems; reactions are grouped by the subsystem or pathway that their identifiers have in BiGG, VMH, KEGG or MetaCyc, so a group may be only a fragment of its pathway.

1. (S)-Malate hydro-lyase, EC 4.2.1.2
   L-Malate <=> Fumarate + H2O  (cytosol)
   Genes: peg_1334

2. Succinate:CoA ligase (ADP-forming), EC 6.2.1.5
   ATP + CoA + Succinate <=> Succinyl-CoA + Phosphate + ADP  (cytosol)
   Genes: peg_1143 and peg_1144

3. succinyl-CoA:enzyme N6-(dihydrolipoyl)lysine S-succinyltransferase, EC 2.3.1.61
   Succinyl-CoA + Dihydrolipoamide <=> CoA + S-Succinyldihydrolipoamide  (cytosol)
   Genes: peg_1575

4. 3-Carboxy-1-hydroxypropyl-ThPP:lipoamde, EC 1.2.4.2
   Lipoamide + 3-Carboxy-1-hydroxypropyl-ThPP <=> TPP + S-Succinyldihydrolipoamide  (cytosol)
   Genes: peg_1576

5. 2-Oxoglutarate:Thiamin diphosphate 2-oxidoreductase(decarboxylating, EC 1.2.4.2
   TPP + 2-Oxoglutarate + H+ => 3-Carboxy-1-hydroxypropyl-ThPP + CO2  (cytosol)
   Genes: peg_1576

6. (S)-malate:NAD+ oxidoreductase, EC 1.1.1.299, 1.1.1.37
   NAD + L-Malate <=> Oxaloacetate + NADH + H+  (cytosol)
   Genes: peg_1157

Subsystem: Citrate cycle (TCA cycle)